Cardiolipin Biosynthesis CL(14:0/15:0/15:0/28:1(11Z)) (SMP0007834, PW008692)

Organism: Saccharomyces cerevisiae
Category: Metabolite Pathway / Metabolic

Description
The biosynthesis of cardiolipin (CL) begins in the endoplasmic reticulum. Glycerone phosphate interacts with an NADPH resulting in the release of NADP and glycerol 3-phosphate. Glycerol 3-phosphate reacts with glycerol-3-phosphate O-acyltransferase resulting in the release of 1-acyl-sn-glycerol 3-phosphate (lysophosphatidic acid or LysoPA). The resulting compound reacts with an acyl-CoA via lysophosphatidate acyltransferase, resulting in the release of a phosphatidic acid (PA or 1,2-diacyl-sn-glycerol 3-phosphate). Phosphatidic acid is transported to the mitochondrial outer membrane. Once in, it gets transported into the mitochondrial inner membrane. The phosphatidic acid reacts with cytidine triphosphate through a phosphatidate cytidyltransferase resulting in the release of a CDP-diacylglycerol (CDP-DG). The resulting compound reacts with a glycerol 3-phosphate through a CDP-diacylglycerol-glycerol-3-phosphate 3-phosphatidyltransferase resulting in the release of cytidine monophosphate and phosphatidylglycerophosphate (PGP). PGP reacts with phosphatidylglycerophosphatase GEP4 resulting in the release of phosphatidylglycerol (PG). PG reacts with a CDP-DG through a cardiolipin synthase resulting in the release of CL and cytidine monophosphate. Cardiolipin remodelling begins with the removal of an acyl chain to form 1-monolysocardiolipin (1-MLCL) via the lipase Cld1p. This is followed by the enzyme Taz1p transferring an acyl chain from a phospholipid (e.g. phosphatidylcholine) to reform cardiolipin.

Reactions and transport
1. Hydrogen Ion + Glycerone phosphate + NADPH => NADP + Glycerol 3-phosphate
2. (2E)-Hexadecenoyl-CoA + Glycerol 3-phosphate => Coenzyme A + 1-palmitoylglycerol 3-phosphate; catalysed by Glycerol-3-phosphate O-acyltransferase (GPT2, SCT1)
3. Palmityl-CoA + 1-palmitoylglycerol 3-phosphate => Coenzyme A + PA(14:0/15:0); catalysed by oleoyl-CoA: lysophosphatidate acyltransferase (LOA1, ALE1, TGL4, SLC1, TGL5)
4. Transport: PA(14:0/15:0) [Mitochondrial Outer Membrane] => PA(14:0/15:0) [Inner Membrane]; transporter: Ups1/Mdm35p heterodimer (UPS1, MDM35)
5. Transport: PA(14:0/15:0) [Endoplasmic Reticulum] => PA(14:0/15:0) [Mitochondrial Outer Membrane]; transporter: ERMES COMPLEX (MMM1, MDM12, MDM10, MDM34)
6. Cytidine triphosphate + PA(14:0/15:0) + Hydrogen Ion => CDP-DG(14:0/15:0) + Pyrophosphate; catalysed by Phosphatidate cytidylyltransferase (CDS1, TAM41); EC 2.7.7.41
7. CDP-DG(14:0/15:0) + Glycerol 3-phosphate => Cytidine monophosphate + Hydrogen Ion + PGP(14:0/15:0); catalysed by CDP-diacylglycerol--glycerol-3-phosphate 3-phosphatidyltransferase (PGS1); EC 2.7.8.5
8. Water + PGP(14:0/15:0) => PG(14:0/15:0) + Phosphate; catalysed by Phosphatidylglycerophosphatase GEP4, mitochondrial (GEP4); EC 3.1.3.27
9. PG(14:0/15:0) + CDP-DG(15:0/28:1(11Z)) => Cytidine monophosphate + Hydrogen Ion + CL(14:0/15:0/15:0/28:1(11Z)); catalysed by Cardiolipin synthase (CMP-forming) (CRD1); EC 2.7.8.41
10. CL(14:0/15:0/15:0/28:1(11Z)) => CL(14:0/15:0/15:0/28:1(11Z)) (the change is not specified)
11. CL(14:0/15:0/15:0/28:1(11Z)) => 1-MLCL(0:0/14:0/15:0/15:0); catalysed by lipase Cldp1 (CENPK1137D_3078)
12. 1-MLCL(0:0/14:0/15:0/15:0) => 2-MLCL(14:0/15:0/15:0/0:0)
13. 2-MLCL(14:0/15:0/15:0/0:0) => 2-MLCL(14:0/15:0/15:0/0:0) (the change is not specified)
14. 2-MLCL(14:0/15:0/15:0/0:0) => CL(14:0/15:0/15:0/28:1(11Z)); catalysed by transacylase Taz1p (CENPK1137D_1833)

Proteins
Glycerol-3-phosphate O-acyltransferase 2 (GPT2, P36148); Glycerol-3-phosphate O-acyltransferase 1 (SCT1, P32784); acyl-CoA:lyso-phospholipid acyltransferase (ALE1, Q08548); Probable 1-acyl-sn-glycerol-3-phosphate acyltransferase (SLC1, P33333); Lipase 4 (TGL4, P36165); Lysophosphatidic acid:oleoyl-CoA acyltransferase 1 (LOA1, Q06508); Lipase 5 (TGL5, Q12043); CDP-diacylglycerol--glycerol-3-phosphate 3-phosphatidyltransferase (PGS1, P25578); Phosphatidate cytidylyltransferase, mitochondrial (TAM41, P53230); Phosphatidylglycerophosphatase GEP4, mitochondrial (GEP4, P38812); Protein UPS1, mitochondrial (UPS1, Q05776); Mitochondrial distribution and morphology protein 34 (MDM34, P53083); Phosphatidate cytidylyltransferase (CDS1, P38221); Mitochondrial distribution and morphology protein 35 (MDM35, O60200); Maintenance of mitochondrial morphology protein 1 (MMM1, P41800); Mitochondrial distribution and morphology protein 10 (MDM10, P18409); Mitochondrial distribution and morphology protein 12 (MDM12, Q92328); Cardiolipin synthase (CMP-forming) (CRD1, Q07560); lipase Cldp1 (CENPK1137D_3078, N1P9W4); transacylase Taz1p (CENPK1137D_1833, N1NWI7)

Metabolites
(2E)-Hexadecenoyl-CoA; 1-MLCL(0:0/14:0/15:0/15:0); 1-palmitoylglycerol 3-phosphate; 2-MLCL(14:0/15:0/15:0/0:0); CDP-DG(14:0/15:0); CDP-DG(15:0/28:1(11Z)); CL(14:0/15:0/15:0/28:1(11Z)); Coenzyme A; Cytidine monophosphate; Cytidine triphosphate; Glycerol 3-phosphate; Glycerone phosphate; Hydrogen Ion; NADP; NADPH; PA(14:0/15:0); PG(14:0/15:0); PGP(14:0/15:0); Palmityl-CoA; Phosphate; Pyrophosphate; Water

References
PMID 8196651, PMID 7961476, PMID 15210723, PMID 7476212, PMID 8789261, PMID 9169874, PMID 11544256, PMID 8196765, PMID 24374639, PMID 7608137, PMID 1332308, PMID 8972579, PMID 8203164